Phosphatidylethanolamine Biosynthesis PE(22:2(13Z,16Z)/20:2(11Z,14Z)) (PW168741)

Organism: Rattus norvegicus
Category: Metabolic
Propagated by homology from PW016579

Summary
Phosphatidylethanolamines (PE) are a class of phospholipids that incorporate a phosphoric acid headgroup into a diacylglycerol backbone. They are the second most abundant phospholipid in eukaryotic cell membranes, and contrary to phosphatidylcholine, it is concentrated with phosphatidylserine in the cell membrane's inner leaflet. In Homo sapiens, there exist two phosphatidylethanolamine biosynthesis pathways. In the visualization, all enzymes that are dark green in colour are membrane-localized. The first pathway synthesizes phosphatidylethanolamine from ethanolamine via the Kennedy pathway. First, the cytosol-localized enzyme choline/ethanolamine kinase catalyzes the conversion of choline into phosphocholine. Second, choline-phosphate cytidylyltransferase, localized to the endoplasmic reticulum membrane, catalyzes the conversion of phosphocholine to CDP-choline. Last, choline/ethanolaminephosphotransferase catalyzes phosphatidylcholine biosynthesis from CDP-choline. It requires either magnesium or manganese ions as cofactors. Phosphatidylethanolamine is also synthesized from phosphatidylserine at the mitochondrial inner membrane by phosphatidylserine decarboxylase. Phosphatidylserine, itself, is synthesized using a base-exchange reaction with phosphatidylcholine. This reaction is catalyzed by phosphatidylserine synthase which is located in the endoplasmic reticulum membrane.

Reactions among these elements
1. Ethanolamine + Adenosine triphosphate => O-Phosphoethanolamine + Adenosine diphosphate + Hydrogen Ion; catalyst: Choline/ethanolamine kinase (Chka)
2. CDP-ethanolamine + DG(22:2(13Z,16Z)/20:2(11Z,14Z)/0:0) => Cytidine monophosphate + PE(22:2(13Z,16Z)/20:2(11Z,14Z)); catalyst: Choline/ethanolaminephosphotransferase
3. PC(22:2(13Z,16Z)/20:2(11Z,14Z)) + L-Serine => Choline + PS(22:2(13Z,16Z)/20:2(11Z,14Z)); catalyst: Phosphatidylserine synthase
4. PS(22:2(13Z,16Z)/20:2(11Z,14Z)) => PE(22:2(13Z,16Z)/20:2(11Z,14Z)) + Carbon dioxide; catalyst: Phosphatidylserine decarboxylase

Proteins
Choline/ethanolamine kinase; Choline-phosphate cytidylyltransferase B; PhosphatidylSerine SYnthase; Choline/EthanolaminePhosphoTransferase

Genes in the diagram
Etnk2, Pcyt1b, Ptdss1, Pisd, Selenoi

Metabolites
Adenosine diphosphate; Adenosine triphosphate; Carbon dioxide; CDP-ethanolamine; Choline; Cytidine monophosphate; Cytidine triphosphate; DG(22:2(13Z,16Z)/20:2(11Z,14Z)/0:0); Ethanolamine; Hydrogen Ion; L-Serine; O-Phosphoethanolamine; PC(22:2(13Z,16Z)/20:2(11Z,14Z)); PE(22:2(13Z,16Z)/20:2(11Z,14Z)); Phosphatidylcholine; PS(22:2(13Z,16Z)/20:2(11Z,14Z)); Pyrophosphate